Pathway: RNA polymerase - Pseudomonas putida ND6
KEGG pathway ppi03020
Organism: Pseudomonas putida ND6 (Prokaryotes > Bacteria > other Gammaproteobacteria > Pseudomonas)
The steps and any description are KEGG's general ones. This genome's genes are matched to them by orthology.
Class: Genetic Information Processing > Transcription

## Genes
- YSA_05922: DNA-directed RNA polymerase subunit beta [K03043; EC 2.7.7.6]
- YSA_05925: RpoC [K03046; EC 2.7.7.6]
- YSA_05974: DNA-directed RNA polymerase subunit alpha [K03040; EC 2.7.7.6]
- YSA_04840: DNA-directed RNA polymerase subunit omega [K03060; EC 2.7.7.6]
